One subsystem of blankName (saracardoso/Metabolic_Models), a genome-scale metabolic model of Homo sapiens: 6 reactions and 13 genes.

- FAD + H2O → AMP + FMN + 2 H+ in the cytosol. MAR06509 (EC 3.6.1.9, 3.6.1.18), encoded by ENPP3 or ENPP1. PMID 11579996, 11946484, 1315502, 5636362, 8881717, 9211338. Closed in the default model.
- FMN + H2O → Pi + riboflavin in the cytosol. MAR06507 (EC 3.1.3.2), encoded by ACP3 or ACP5 or ACP4 or ACP1 or PXYLP1 or ACP6 or ACP7. PMID 12623014, 14630025. Closed in the default model.
- ATP + riboflavin → ADP + FMN + H+ in the cytosol. MAR06506 (EC 2.7.1.26), encoded by RFK. PMID 12623014, 14630025.
- ATP + FMN + H+ → FAD + PPi in the cytosol. MAR06508 (EC 2.7.7.2), encoded by FLAD1 or LENEP. PMID 16643857, 2157358, 6298797.
- FAD + H+ + NADH → FADH2 + NAD+ in the cytosol. MAR06510 (EC 1.5.1.38), no gene assigned. PMID 10620517. Closed in the default model.
- FAD + H+ + NADPH → FADH2 + NADP+ in the cytosol. MAR06511 (EC 1.5.1.30), encoded by BLVRB. PMID 10620517.

Genes: RFK, ACP3, ACP5, ACP4, ACP1, PXYLP1, ACP6, ACP7, FLAD1, LENEP, ENPP3, ENPP1, BLVRB

Subsystem: Riboflavin metabolism